A KEGG organism pathway
Organism: Brevibacillus sp. WF146 (Prokaryotes > Bacteria > Bacilli > Brevibacillus)
Derived from the reference map by orthology, which does not show that the pathway is active here.
Only part of this genome's gene assignments is listed here.

## Reactions
* (2S,4S)-4-Hydroxy-2,3,4,5-tetrahydrodipicolinate => 2,3,4,5-Tetrahydrodipicolinate. 2,3,4,5-Tetrahydrodipicolinate + NAD+ + H2O <=> (2S,4S)-4-Hydroxy-2,3,4,5-tetrahydrodipicolinate + NADH + H+ (R04198, EC 1.17.1.8). Catalysed by 4-hydroxy-tetrahydrodipicolinate reductase: dapB (A6764_12825).
* (2S,4S)-4-Hydroxy-2,3,4,5-tetrahydrodipicolinate => 2,3,4,5-Tetrahydrodipicolinate. 2,3,4,5-Tetrahydrodipicolinate + NADP+ + H2O <=> (2S,4S)-4-Hydroxy-2,3,4,5-tetrahydrodipicolinate + NADPH + H+ (R04199, EC 1.17.1.8). Catalysed by 4-hydroxy-tetrahydrodipicolinate reductase: dapB.
* 2-Dehydro-3-deoxy-D-arabino-heptonate 7-phosphate => 3-Dehydroquinate. 2-Dehydro-3-deoxy-D-arabino-heptonate 7-phosphate <=> 3-Dehydroquinate + Orthophosphate (R03083, EC 4.2.3.4). Catalysed by 3-dehydroquinate synthase: aroB (A6764_12960).
* D-Glyceraldehyde 3-phosphate <=> 3-Phospho-D-glyceroyl phosphate. D-Glyceraldehyde 3-phosphate + Orthophosphate + NAD+ <=> 3-Phospho-D-glyceroyl phosphate + NADH + H+ (R01061, EC 1.2.1.12). Catalysed by glyceraldehyde 3-phosphate dehydrogenase (phosphorylating): gap (A6764_03685).
* Phosphoenolpyruvate => Pyruvate. ATP + Pyruvate <=> ADP + Phosphoenolpyruvate (R00200, EC 2.7.1.40). Catalysed by pyruvate kinase: pyk (A6764_18095).
* L-Threonine => 2-Oxobutanoate. L-Threonine <=> 2-Oxobutanoate + Ammonia (R00996, EC 4.3.1.19). Catalysed by threonine dehydratase: ilvA (A6764_19715).
* L-Methionine => S-Adenosyl-L-methionine. Orthophosphate + Diphosphate + S-Adenosyl-L-methionine <=> ATP + L-Methionine + H2O (R00177, EC 2.5.1.6). Catalysed by S-adenosylmethionine synthetase: metK (A6764_03120).
* D-Ribulose 5-phosphate + Formaldehyde <=> D-arabino-Hex-3-ulose 6-phosphate (R05338, EC 4.1.2.43). Catalysed by 3-hexulose-6-phosphate synthase: hxlA (A6764_09940).
* Phenylpyruvate => L-Phenylalanine. L-Phenylalanine + 2-Oxoglutarate <=> Phenylpyruvate + L-Glutamate (R00694, EC 2.6.1.9). Catalysed by histidinol-phosphate aminotransferase: hisC (A6764_12920).
* 3-(4-Hydroxyphenyl)pyruvate => L-Tyrosine. L-Tyrosine + 2-Oxoglutarate <=> 3-(4-Hydroxyphenyl)pyruvate + L-Glutamate (R00734, EC 2.6.1.9). Catalysed by histidinol-phosphate aminotransferase: hisC.
* Isocitrate => 2-Oxoglutarate. Isocitrate + NADP+ <=> 2-Oxoglutarate + CO2 + NADPH + H+ (R00267, EC 1.1.1.42). Catalysed by isocitrate dehydrogenase: icd (A6764_18065).
* 3-(Imidazol-4-yl)-2-oxopropyl phosphate => L-Histidinol phosphate. L-Histidinol phosphate + 2-Oxoglutarate <=> 3-(Imidazol-4-yl)-2-oxopropyl phosphate + L-Glutamate (R03243, EC 2.6.1.9). Catalysed by histidinol-phosphate aminotransferase: hisC.
* L-Glutamate => L-Glutamine. ATP + L-Glutamate + Ammonia <=> ADP + Orthophosphate + L-Glutamine (R00253, EC 6.3.1.2). Catalysed by glutamine synthetase: glnA (A6764_11330).
* L-Serine => Pyruvate. L-Serine <=> Pyruvate + Ammonia (R00220, EC 4.3.1.19). Catalysed by threonine dehydratase: ilvA.

Name of this pathway: Biosynthesis of amino acids - Brevibacillus sp. WF146
KEGG pathway brew01230
Class: Pathway map

## Modules complete in this genome
* Formaldehyde assimilation, ribulose monophosphate pathway (M00345)
* Isoleucine biosynthesis, threonine => 2-oxobutanoate => isoleucine (M00570)
